phaeogem Ectocarpus sp2 MALE: ethylene biosynthesis V (engineered)
Organism: Ectocarpus
5 reactions and 43 genes.

1. 2-Phospho-D-glycerate hydro-lyase
   2-phospho-D-glycerate <-> phosphoenolpyruvate + H2O  (cytosol)
   Genes: (Ecto_sp2_M_contig4162_10171_1) or (Ecto_sp2_M_contig1280_2048_1)

2. phosphoenolpyruvate carboxylase
   phosphoenolpyruvate + hydrogencarbonate -> phosphate + oxaloacetate  (cytosol)
   Genes: Ecto_sp2_M_contig1619_3937_1

3. Citrate oxaloacetate-lyase ((pro-3S)-CH2COO- -> acetyl-CoA)
   acetyl-CoA + H2O + oxaloacetate -> citrate + CoA + H+  (cytosol)
   Genes: Ecto_sp2_M_contig2511_6993_1

4. 2-Phospho-D-glycerate 2,3-phosphomutase
   2-phospho-D-glycerate <-> 3-phospho-D-glycerate  (cytosol)
   Genes: (Ecto_sp2_M_contig300_8123_1) or (Ecto_sp2_M_contig14093_2867_1) or (Ecto_sp2_M_contig8073_15074_1) or (Ecto_sp2_M_contig1616_3926_1) or (Ecto_sp2_M_contig5977_12744_1) or (Ecto_sp2_M_contig2214_6196_1) or (Ecto_sp2_M_contig387_9702_1) or (Ecto_sp2_M_contig2587_7191_1) or (Ecto_sp2_M_contig2537_7057_1)

5. IDH (ambiguous)
   D-threo-isocitrate + NADP+ <-> 2-oxoglutarate + CO2 + NADPH  (cytosol)
   Genes: (predicted_P_fluviatile_contig8_14676_1_vs_Ecto-sp2_M_contig3011) or (predicted_E_fasciculatus_M_contig413_12783_1_vs_Ecto-sp2_M_contig3011) or (predicted_F_mitchelliae_contig2477_6592_1_vs_Ecto-sp2_M_contig3011) or (predicted_gene_320262_vs_Ecto-sp2_M_contig3011) or (predicted_Ecto_sp5_F_contig1445_2801_1_vs_Ecto-sp2_M_contig3011) or (predicted_M_clavaeformis_F_contig2737_8984_1_vs_Ecto-sp2_M_contig3011) or (predicted_E_crouaniorum_2c_M_contig5_14032_1_vs_Ecto-sp2_M_contig3011) or (predicted_A_nodosum_M_contig2161_11_1_vs_Ecto-sp2_M_contig3011) or (predicted_E_siliculosus_1a_M_contig62_14286_1_vs_Ecto-sp2_M_contig3011) or (predicted_F_serratus_M_contig1061_614_1_vs_Ecto-sp2_M_contig3011) or (predicted_P_lacustris_contig1162_1248_1_vs_Ecto-sp2_M_contig3011) or (predicted_Ec_11_003080_2_vs_Ecto-sp2_M_contig3011) or (predicted_D_dichotoma_M_contig592_16786_1_vs_Ecto-sp2_M_contig3011) or (predicted_C_okamuranus_00203_vs_Ecto-sp2_M_contig3011) or (predicted_F_serratus_M_contig882_20192_1_vs_Ecto-sp2_M_contig3011) or (predicted_C_tenellus_contig2552_1_1_vs_Ecto-sp2_M_contig3011) or (predicted_Ec_11_003080_1_vs_Ecto-sp2_M_contig3011) or (predicted_D_herbacea_M_contig2_4988_1_vs_Ecto-sp2_M_contig3011) or (predicted_S_firma_M_contig1079_756_1_vs_Ecto-sp2_M_contig3011) or (predicted_S_ischiensis_contig3_9461_1_vs_Ecto-sp2_M_contig3011) or (predicted_EsuBft315_6_vs_Ecto-sp2_M_contig3011) or (predicted_Ecto_sp3_F_contig4312_11317_1_vs_Ecto-sp2_M_contig3011) or (predicted_UNPIN0088CG0400_vs_Ecto-sp2_M_contig3011) or (predicted_C_linearis_contig77_15277_1_vs_Ecto-sp2_M_contig3011) or (predicted_S_promiscuus_M_contig10_1212_1_vs_Ecto-sp2_M_contig3011) or (predicted_P_littoralis_Contig180_101_2_vs_Ecto-sp2_M_contig3011) or (predicted_Ecto_sp6_S_contig49_13071_1_vs_Ecto-sp2_M_contig3011) or (predicted_SJ08749_vs_Ecto-sp2_M_contig3011) or (predicted_S_polyschides_M_contig917_18976_1_vs_Ecto-sp2_M_contig3011) or (predicted_Ecto_sp13_S_contig3084_10536_1_vs_Ecto-sp2_M_contig3011)

Genes: Ecto_sp2_M_contig4162_10171_1, Ecto_sp2_M_contig1280_2048_1, Ecto_sp2_M_contig300_8123_1, Ecto_sp2_M_contig14093_2867_1, Ecto_sp2_M_contig8073_15074_1, Ecto_sp2_M_contig1616_3926_1, Ecto_sp2_M_contig5977_12744_1, Ecto_sp2_M_contig2214_6196_1, Ecto_sp2_M_contig387_9702_1, Ecto_sp2_M_contig2587_7191_1, Ecto_sp2_M_contig2537_7057_1, Ecto_sp2_M_contig2511_6993_1, predicted_P_fluviatile_contig8_14676_1_vs_Ecto-sp2_M_contig3011, predicted_E_fasciculatus_M_contig413_12783_1_vs_Ecto-sp2_M_contig3011, predicted_F_mitchelliae_contig2477_6592_1_vs_Ecto-sp2_M_contig3011, predicted_gene_320262_vs_Ecto-sp2_M_contig3011, predicted_Ecto_sp5_F_contig1445_2801_1_vs_Ecto-sp2_M_contig3011, predicted_M_clavaeformis_F_contig2737_8984_1_vs_Ecto-sp2_M_contig3011, predicted_E_crouaniorum_2c_M_contig5_14032_1_vs_Ecto-sp2_M_contig3011, predicted_A_nodosum_M_contig2161_11_1_vs_Ecto-sp2_M_contig3011, predicted_E_siliculosus_1a_M_contig62_14286_1_vs_Ecto-sp2_M_contig3011, predicted_F_serratus_M_contig1061_614_1_vs_Ecto-sp2_M_contig3011, predicted_P_lacustris_contig1162_1248_1_vs_Ecto-sp2_M_contig3011, predicted_Ec_11_003080_2_vs_Ecto-sp2_M_contig3011, predicted_D_dichotoma_M_contig592_16786_1_vs_Ecto-sp2_M_contig3011, predicted_C_okamuranus_00203_vs_Ecto-sp2_M_contig3011, predicted_F_serratus_M_contig882_20192_1_vs_Ecto-sp2_M_contig3011, predicted_C_tenellus_contig2552_1_1_vs_Ecto-sp2_M_contig3011, predicted_Ec_11_003080_1_vs_Ecto-sp2_M_contig3011, predicted_D_herbacea_M_contig2_4988_1_vs_Ecto-sp2_M_contig3011, predicted_S_firma_M_contig1079_756_1_vs_Ecto-sp2_M_contig3011, predicted_S_ischiensis_contig3_9461_1_vs_Ecto-sp2_M_contig3011, predicted_EsuBft315_6_vs_Ecto-sp2_M_contig3011, predicted_Ecto_sp3_F_contig4312_11317_1_vs_Ecto-sp2_M_contig3011, predicted_UNPIN0088CG0400_vs_Ecto-sp2_M_contig3011, predicted_C_linearis_contig77_15277_1_vs_Ecto-sp2_M_contig3011, predicted_S_promiscuus_M_contig10_1212_1_vs_Ecto-sp2_M_contig3011, predicted_P_littoralis_Contig180_101_2_vs_Ecto-sp2_M_contig3011, predicted_Ecto_sp6_S_contig49_13071_1_vs_Ecto-sp2_M_contig3011, predicted_SJ08749_vs_Ecto-sp2_M_contig3011, predicted_S_polyschides_M_contig917_18976_1_vs_Ecto-sp2_M_contig3011, predicted_Ecto_sp13_S_contig3084_10536_1_vs_Ecto-sp2_M_contig3011, Ecto_sp2_M_contig1619_3937_1